One subsystem of EMBL GEMs Conexibacter woesei Iso977N, a genome-scale metabolic model of Conexibacter woesei Iso977N: 3 reactions and 2 genes.
The model file names no subsystems; reactions are grouped by the subsystem or pathway that their identifiers have in BiGG, VMH, KEGG or MetaCyc, so a group may be only a fragment of its pathway.

- H+ [extracellular space] + Ribitol [extracellular space] => H+ [cytosol] + Ribitol [cytosol]. Ribitol transport in via proton symporter, no gene assigned.
- NAD+ + Ribitol <=> H+ + NADH + D-Ribulose in the cytosol. Ribitol dehydrogenase (EC 1.1.1.56), encoded by WP_027005770.1.
- ATP + D-Ribulose => ADP + H+ + D-Ribulose 5-phosphate in the cytosol. RBK Dr (EC 2.7.1.16, 2.7.1.47), encoded by WP_035126001.1.

Genes: WP_035126001.1, WP_027005770.1

Subsystem: Pentose and glucuronate interconversions